TCA Cycle in an organism or community that the file does not name
Subsystem of MEintmetabat2538Balanced (celawson87/reverseEcology), a genome-scale metabolic model of an organism or community that the file does not name. It holds 4 reactions and 2 genes.

reaction | equation | compartment | EC | gene rule | PMID
rxn00973: citrate hydro-lyase | Citrate ⇌ Isocitrate | cytoplasm | 4.2.1.3 | unknown genes and kb|g.236108.CDS.808 | -
rxn01387: Isocitrate:NADP+ oxidoreductase (decarboxylating) | NADP + Isocitrate ⇌ H+ + Oxalosuccinate + NADPH | cytoplasm | 1.1.1.42 | kb|g.236108.CDS.257 | -
rxn00199: Oxalosuccinate:NADP+ oxidoreductase (decarboxylating) | H+ + Oxalosuccinate → CO2 + 2-Oxoglutarate | cytoplasm | 1.1.1.42 | kb|g.236108.CDS.257 | -
rxn00974: citrate hydro-lyase | Citrate ⇌ H2O + cis-Aconitate | cytoplasm | 4.2.1.3, 4.2.1.4 | unknown gene and kb|g.236108.CDS.808 | -